One subsystem of model.sbml (mishakula-group/BioEMMA_article), a genome-scale metabolic model of an organism or community that the file does not name: 8 reactions and 3 genes.
The model file names no subsystems; reactions are grouped by the subsystem or pathway that their identifiers have in BiGG, VMH, KEGG or MetaCyc, so a group may be only a fragment of its pathway.

- NADH + O2 + H+ + p-Xylene -> H2O + NAD + 4-Tolylcarbinol in the cytosol. toluene monooxygenase (pWW0) (EC 1.14.15.-), encoded by ag:AAA26027.
- NADH + O2 + H+ + Toluate -> NAD + 4-Methylcyclohexa-3,5-diene-1,2-cis-diol-1-carboxylic acid in the cytosol. benzoate 1,2-dioxygenase (EC 1.14.12.-), encoded by bmu:Bmul_3240.
- NADPH + O2 + H+ + Toluate -> NADP + 4-Methylcyclohexa-3,5-diene-1,2-cis-diol-1-carboxylic acid in the cytosol. rxn03603 (EC 1.14.12.-), encoded by bmu:Bmul_3240.
- 2-Hydroxy-5-methyl-cis,cis-muconate <-> 2-Oxo-5-methyl-cis-muconate in the cytosol. 2-Hydroxy-5-Methyl-Cis,Cis-Muconate 2-Oxo-5-Methyl-Cis-Muconate Isomerase (EC 5.3.2.-), encoded by eco:b1461.
- NADH + O2 + H+ + o-Toluate -> NAD + 1,2-Dihydroxy-6-methylcyclohexa-3,5-dienecarboxylate in the cytosol. rxn03728 (EC 1.14.12.-), encoded by bmu:Bmul_3240.
- NADH + O2 + H+ + o-Xylene -> H2O + NAD + 2-Methylbenzyl alcohol in the cytosol. rxn03742 (EC 1.14.15.-), encoded by ag:AAA26027.
- NADH + O2 + H+ + m-Xylene -> H2O + NAD + 3-methylbenzylalcohol in the cytosol. toluene monooxygenase (pWW0) (EC 1.14.15.-), encoded by ag:AAA26027.
- NADH + O2 + H+ + m-toluate -> NAD + 1,2-Dihydroxy-3-methylcyclohexa-3,5-dienecarboxylate in the cytosol. benzoate 1,2-dioxygenase (EC 1.14.12.-), encoded by bmu:Bmul_3240.

Genes: ag:AAA26027, bmu:Bmul_3240, eco:b1461

Subsystem: Xylene degradation